One subsystem of AGORA 1.03 Mesorhizobium loti MAFF303099, a genome-scale metabolic model of Mesorhizobium loti MAFF303099: 24 reactions and 24 genes.

1. R07384
   CMP + 2 proton + Plasmenylethanolamine <-> 1-Alkenyl-2-acylglycerol + CDP-ethanolamine(1-)  (cytosol)
   Genes: g.571.peg.934

2. Ethanolamine ammonia-lyase, EC 4.3.1.7
   Ethanolamine -> acetaldehyde + Ammonium  (cytosol)
   Genes: g.571.peg.5435

3. Ethanolamine phosphorylase
   Ethanolamine + hydrogenphosphate -> (2-Aminoethyl)phosphonate + Hydrogen peroxide  (cytosol)
   Genes: g.571.peg.1898

4. glucosamine-1-phosphate N-acetyltransferase, EC 2.3.1.157, 2.3.1.4
   Acetyl-CoA + D-Glucosamine 1-phosphate -> N-Acetyl-D-glucosamine 1-phosphate + Coenzyme A + proton  (cytosol)
   Genes: 266835.1.peg.660

5. glutamine synthetase (uaaAgld), EC 6.3.1.2
   ATP + Ammonium + Undecaprenyl-diphospho-N-acetylmuramoyl-(N-acetylglucosamine)-L-alanyl-D-glutamyl-L-lysyl-D-alanyl-D-alanine -> ADP + proton + hydrogenphosphate + Undecaprenyl-diphospho-N-acetylmuramoyl-(N-acetylglucosamine)-L-alanyl-D-glutaminyl-L-lysyl-D-alanyl-D-alanine  (cytosol)
   Genes: g.571.peg.5706 or g.571.peg.1265 or g.571.peg.4480

6. Hexadecanoyl(palmitoyl)-glycerol-3-phosphate O-acyltransferase
   Glycerol 3-phosphate + fa6coa,Iso-C16:0 CoA Isohexadecanoyl-CoA <-> 1-hexadecanoyl-sn-glycerol 3-phosphate + Coenzyme A  (cytosol)
   Genes: g.571.peg.4513 and g.571.peg.6273

7. phosphoglucosamine mutase, EC 5.4.2.10
   D-Glucosamine 1-phosphate <-> D-Glucosamine 6-phosphate  (cytosol)
   Genes: 266835.1.peg.2994

8. Stearoyl-glycerol-3-phosphate O-acyltransferase
   Glycerol 3-phosphate + Stearoyl-CoA (n-C18:0CoA) -> 1-octadecanoyl-sn-glycerol 3-phosphate + Coenzyme A  (cytosol)
   Genes: g.571.peg.4513 and g.571.peg.6273

9. Tetradecanoyl-CoA(myristoyl)-glycerol-3-phosphate O-acyltransferase
   Glycerol 3-phosphate + Tetradecanoyl-CoA (n-C14:0CoA) <-> 1-tetradecanoyl-sn-glycerol 3-phosphate + Coenzyme A  (cytosol)
   Genes: g.571.peg.6273 and g.571.peg.4513

10. DTDP-4-Dehydrorhamnose 3, 5-Epimerase, EC 5.1.3.13
   dTDP-4-dehydro-6-deoxy-alpha-D-glucose(2-) -> dTDP-4-dehydro-6-deoxy-L-mannose(2-)  (cytosol)
   Genes: g.571.peg.3159 or g.571.peg.5461

11. UDP-N-acetylenolpyruvoylglucosamine reductase, EC 1.3.1.98
   proton + Nicotinamide adenine dinucleotide phosphate - reduced + UDP-N-acetyl-3-O-(1-carboxyvinyl)-D-glucosamine -> Nicotinamide adenine dinucleotide phosphate + UDP-N-acetylmuramate  (cytosol)
   Genes: g.571.peg.898

12. UDP-N-acetylmuramoyl-L-alanine synthetase, EC 6.3.2.8
   L-alanine + ATP + UDP-N-acetylmuramate -> ADP + proton + hydrogenphosphate + UDP-N-acetylmuramoyl-L-alanine  (cytosol)
   Genes: g.571.peg.846

13. UDP-N-acetylmuramoyl-L-alanyl-D-glutamate synthetase, EC 6.3.2.9
   ATP + D-Glutamate + UDP-N-acetylmuramoyl-L-alanine -> ADP + proton + hydrogenphosphate + UDP-N-acetylmuramoyl-L-alanyl-D-glutamate  (cytosol)
   Genes: g.571.peg.946

14. UDP-N-acetylmuramoyl-L-alanyl-D-glutamyl-meso-2,6-diaminopimelate synthetase, EC 6.3.2.13
   meso-2,6-Diaminoheptanedioate + ATP + UDP-N-acetylmuramoyl-L-alanyl-D-glutamate -> ADP + proton + hydrogenphosphate + UDP-N-acetylmuramoyl-L-alanyl-D-gamma-glutamyl-meso-2,6-diaminopimelate  (cytosol)
   Genes: g.571.peg.92

15. UDP-N-acetylmuramoyl-L-alanyl-D-glutamyl-meso-2,6-diaminopimeloyl-D-alanyl-D-alanine synthetase, EC 6.3.2.10
   D-Alanyl-D-alanine + ATP + UDP-N-acetylmuramoyl-L-alanyl-D-gamma-glutamyl-meso-2,6-diaminopimelate -> ADP + proton + hydrogenphosphate + UDP-N-acetylmuramoyl-L-alanyl-D-glutamyl-meso-2,6-diaminopimeloyl-D-alanyl-D-alanine  (cytosol)
   Genes: unknown gene

16. phospho-N-acetylmuramoyl-pentapeptide-transferase (meso-2,6-diaminopimelate), EC 2.7.8.13
   Undecaprenyl phosphate + UDP-N-acetylmuramoyl-L-alanyl-D-glutamyl-meso-2,6-diaminopimeloyl-D-alanyl-D-alanine -> Undecaprenyl-diphospho-N-acetylmuramoyl-L-alanyl-D-glutamyl-meso-2,6-diaminopimeloyl-D-alanyl-D-alanine + UMP  (cytosol)
   Genes: g.571.peg.934

17. UDP-N-acetylglucosamine-N-acetylmuramyl-(pentapeptide)pyrophosphoryl-undecaprenol N-acetylglucosamine transferase, EC 2.4.1.227
   UDP-N-acetyl-alpha-D-glucosamine(2-) + Undecaprenyl-diphospho-N-acetylmuramoyl-L-alanyl-D-glutamyl-meso-2,6-diaminopimeloyl-D-alanyl-D-alanine -> proton + Undecaprenyl-diphospho-N-acetylmuramoyl-(N-acetylglucosamine)-L-ala-D-glu-meso-2,6-diaminopimeloyl-D-ala-D-ala + UDP  (cytosol)
   Genes: g.571.peg.801

18. glutamine synthetase (uaagmda), EC 6.3.1.2
   ATP + Ammonium + Undecaprenyl-diphospho-N-acetylmuramoyl-(N-acetylglucosamine)-L-ala-D-glu-meso-2,6-diaminopimeloyl-D-ala-D-ala -> ADP + proton + hydrogenphosphate + Undecaprenyl-diphospho-N-acetylmuramoyl-(N-acetylglucosamine)-L-alanyl-D-glutaminyl-meso-2,6-diaminopimeloyl-D-alanyl-D-alanine  (cytosol)
   Genes: g.571.peg.1265 or g.571.peg.5706 or g.571.peg.4480

19. Peptidoglycan subunit synthesis
   Peptidoglycan polymer (n-1 subunits) + proton + Undecaprenyl-diphospho-N-acetylmuramoyl-(N-acetylglucosamine)-L-ala-D-glu-meso-2,6-diaminopimeloyl-D-ala-D-ala -> Peptidoglycan polymer (n subunits) + carbon dioxide + Undecaprenyl diphosphate  (cytosol)
   Genes: g.571.peg.1942 or g.571.peg.5521 or g.571.peg.280 or g.571.peg.271

20. undecaprenyl-diphosphatase
   Water + Undecaprenyl diphosphate -> proton + hydrogenphosphate + Undecaprenyl phosphate  (cytosol)
   Genes: g.571.peg.2346 or g.571.peg.7073

21. phospho-N-acetylmuramoyl-pentapeptide-transferase (gamma-glutamate), EC 2.7.8.13
   UDP-N-acetylmuramoyl-L-alanyl-gamma-D-glutamyl-L-lysyl-D-alanyl-D-alanine + Undecaprenyl phosphate -> Undecaprenyl-diphospho-N-acetylmuramoyl-L-alanyl-gamma-D-glutamyl-L-lysyl-D-alanyl-D-alanine + UMP  (cytosol)
   Genes: g.571.peg.934

22. UDP-N-acetylglucosamine-N-acetylmuramyl-(pentapeptide)pyrophosphoryl-undecaprenol N-acetylglucosamine transferase, EC 2.4.1.227
   Undecaprenyl-diphospho-N-acetylmuramoyl-L-alanyl-gamma-D-glutamyl-L-lysyl-D-alanyl-D-alanine + UDP-N-acetyl-alpha-D-glucosamine(2-) -> proton + Undecaprenyl-diphospho-N-acetylmuramoyl-(N-acetylglucosamine)-L-alanyl-gamma-D-glutamyl-L-lysyl-D-alanyl-D-alanine + UDP  (cytosol)
   Genes: g.571.peg.801

23. glutamine synthetase (uaaGgla), EC 6.3.1.2, 6.3.5.-
   ATP + Ammonium + Undecaprenyl-diphospho-N-acetylmuramoyl-(N-acetylglucosamine)-L-alanyl-gamma-D-glutamyl-L-lysyl-D-alanyl-D-alanine -> ADP + proton + hydrogenphosphate + Undecaprenyl-diphospho-N-acetylmuramoyl-(N-acetylglucosamine)-L-alanyl-D-isoglutaminyl-L-lysyl-D-alanyl-D-alanine  (cytosol)
   Genes: g.571.peg.1265 or g.571.peg.5706 or g.571.peg.4480

24. Undecaprenyl diphosphate synthase, EC 2.5.1, 2.5.1.31, 2.5.1.
   Farnesyl diphosphate + 8 Isopentenyl diphosphate -> 8 Diphosphate + Undecaprenyl diphosphate  (cytosol)
   Genes: g.571.peg.4951

Genes: g.571.peg.934, g.571.peg.5435, g.571.peg.1898, 266835.1.peg.660, g.571.peg.5706, g.571.peg.1265, g.571.peg.4480, g.571.peg.4513, g.571.peg.6273, g.571.peg.1942, g.571.peg.5521, g.571.peg.280, g.571.peg.271, 266835.1.peg.2994, g.571.peg.3159, g.571.peg.5461, g.571.peg.92, g.571.peg.801, g.571.peg.946, g.571.peg.846, g.571.peg.898, g.571.peg.2346, g.571.peg.7073, g.571.peg.4951

Subsystem: Cell wall biosynthesis